tarmod4 (hongzhonglu/AlphaGEM): Transport [vm, gm]
Organism: Saccharomyces cerevisiae S288C
8 reactions.

- 1-phosphatidyl-1D-myo-inositol 3-phosphate (1-16:0, 2-16:1) [vm] <-> 1-phosphatidyl-1D-myo-inositol 3-phosphate (1-16:0, 2-16:1) [gm]. 1-phosphatidyl-1D-myo-inositol 3-phosphate (1-16:0, 2-16:1) transport, vacuolar membrane-Golgi membrane, no gene assigned.
- 1-phosphatidyl-1D-myo-inositol 3-phosphate (1-16:1, 2-16:1) [vm] <-> 1-phosphatidyl-1D-myo-inositol 3-phosphate (1-16:1, 2-16:1) [gm]. 1-phosphatidyl-1D-myo-inositol 3-phosphate (1-16:1, 2-16:1) transport, vacuolar membrane-Golgi membrane, no gene assigned.
- 1-phosphatidyl-1D-myo-inositol 3-phosphate (1-18:0, 2-16:1) [vm] <-> 1-phosphatidyl-1D-myo-inositol 3-phosphate (1-18:0, 2-16:1) [gm]. 1-phosphatidyl-1D-myo-inositol 3-phosphate (1-18:0, 2-16:1) transport, vacuolar membrane-Golgi membrane, no gene assigned.
- 1-phosphatidyl-1D-myo-inositol 3-phosphate (1-18:1, 2-16:1) [vm] <-> 1-phosphatidyl-1D-myo-inositol 3-phosphate (1-18:1, 2-16:1) [gm]. 1-phosphatidyl-1D-myo-inositol 3-phosphate (1-18:1, 2-16:1) transport, vacuolar membrane-Golgi membrane, no gene assigned.
- 1-phosphatidyl-1D-myo-inositol 3-phosphate (1-16:0, 2-18:1) [vm] <-> 1-phosphatidyl-1D-myo-inositol 3-phosphate (1-16:0, 2-18:1) [gm]. 1-phosphatidyl-1D-myo-inositol 3-phosphate (1-16:0, 2-18:1) transport, vacuolar membrane-Golgi membrane, no gene assigned.
- 1-phosphatidyl-1D-myo-inositol 3-phosphate (1-16:1, 2-18:1) [vm] <-> 1-phosphatidyl-1D-myo-inositol 3-phosphate (1-16:1, 2-18:1) [gm]. 1-phosphatidyl-1D-myo-inositol 3-phosphate (1-16:1, 2-18:1) transport, vacuolar membrane-Golgi membrane, no gene assigned.
- 1-phosphatidyl-1D-myo-inositol 3-phosphate (1-18:0, 2-18:1) [vm] <-> 1-phosphatidyl-1D-myo-inositol 3-phosphate (1-18:0, 2-18:1) [gm]. 1-phosphatidyl-1D-myo-inositol 3-phosphate (1-18:0, 2-18:1) transport, vacuolar membrane-Golgi membrane, no gene assigned.
- 1-phosphatidyl-1D-myo-inositol 3-phosphate (1-18:1, 2-18:1) [vm] <-> 1-phosphatidyl-1D-myo-inositol 3-phosphate (1-18:1, 2-18:1) [gm]. 1-phosphatidyl-1D-myo-inositol 3-phosphate (1-18:1, 2-18:1) transport, vacuolar membrane-Golgi membrane, no gene assigned.